Lactobacillus ruminis CAG:367 (Tjmoutinho/Lactobacillus): Phenylalanine, tyrosine and tryptophan biosynthesis
Organism: Ligilactobacillus ruminis CAG:367
17 reactions and 15 genes.
The model file names no subsystems; reactions are grouped by the subsystem or pathway that their identifiers have in BiGG, VMH, KEGG or MetaCyc, so a group may be only a fragment of its pathway.

1. ATP:shikimate 3-phosphotransferase, EC 2.7.1.71
   ATP + Shikimate <=> ADP + H+ + 3-phosphoshikimate  (cytosol)
   Genes: 1263085_._3_._peg_._35

2. Phosphoenolpyruvate:3-phosphoshikimate 5-O-(1-carboxyvinyl)-transferase, EC 2.5.1.19
   Phosphoenolpyruvate + 3-phosphoshikimate => Phosphate + 5-O--1-Carboxyvinyl-3-phosphoshikimate  (cytosol)

3. 5-O-(1-Carboxyvinyl)-3-phosphoshikimate phosphate-lyase (chorismate-forming), EC 4.2.3.5
   5-O--1-Carboxyvinyl-3-phosphoshikimate => Phosphate + Chorismate  (cytosol)
   Genes: 1263085_._3_._peg_._31

4. Chorismate pyruvate-lyase (amino-accepting), EC 4.1.3.27
   L-Glutamine + Chorismate => Pyruvate + L-Glutamate + H+ + Anthranilate  (cytosol)
   Genes: 1263085_._3_._peg_._1483 and 1263085_._3_._peg_._1484

5. N-(5-Phospho-D-ribosyl)anthranilate:pyrophosphate phosphoribosyl-transferase, EC 2.4.2.18
   Anthranilate + PRPP => PPi + H+ + N-5-phosphoribosyl-anthranilate  (cytosol)
   Genes: 1263085_._3_._peg_._1485

6. N-(5-Phospho-beta-D-ribosyl)anthranilate ketol-isomerase, EC 5.3.1.24
   N-5-phosphoribosyl-anthranilate <=> 1-(2-carboxyphenylamino)-1-deoxyribulose 5-phosphate  (cytosol)
   Genes: 1263085_._3_._peg_._1487

7. 1-(2-Carboxyphenylamino)-1-deoxy-D-ribulose-5-phosphate carboxy-lyase(cyclizing), EC 4.1.1.48
   H+ + 1-(2-carboxyphenylamino)-1-deoxyribulose 5-phosphate => H2O + CO2 + Indoleglycerol phosphate  (cytosol)
   Genes: 1263085_._3_._peg_._1486

8. (1S,2R)-1-C-(indol-3-yl)glycerol 3-phosphate D-glyceraldehyde-3-phosphate-lyase, EC 4.1.2.8, 4.2.1.20
   Indoleglycerol phosphate <=> Glyceraldehyde3-phosphate + indol  (cytosol)
   Genes: 1263085_._3_._peg_._1488 and 1263085_._3_._peg_._1489

9. L-serine hydro-lyase (adding indole; L-tryptophan-forming), EC 4.2.1.122, 4.2.1.20
   L-Serine + indol => H2O + L-Tryptophan  (cytosol)
   Genes: 1263085_._3_._peg_._1488 and 1263085_._3_._peg_._1489

10. chorismate pyruvate-lyase (amino-accepting; anthranilate-forming), EC 4.1.3.27
   NH3 + Chorismate => H2O + Pyruvate + H+ + Anthranilate  (cytosol)
   Genes: 1263085_._3_._peg_._1483 and 1263085_._3_._peg_._1484

11. Shikimate:NADP+ 3-oxidoreductase, EC 1.1.1.25, 1.1.1.282
   NADP + Shikimate <=> NADPH + H+ + 3-Dehydroshikimate  (cytosol)
   Genes: 1263085_._3_._peg_._152

12. L-arogenate:2-oxoglutarate aminotransferase, EC 2.6.1.57, 2.6.1.78
   Oxaloacetate + Pretyrosine <=> L-Aspartate + Prephenate  (cytosol)
   Genes: 1263085_._3_._peg_._1920

13. Prephenate:NAD+ oxidoreductase(decarboxylating), EC 1.3.1.12
   NAD + Prephenate => NADH + CO2 + p-hydroxyphenylpyruvate  (cytosol)
   Genes: 1263085_._3_._peg_._34

14. Prephenate:NADP+ oxidoreductase(decarboxylating), EC 1.3.1.13
   NADP + Prephenate => NADPH + CO2 + p-hydroxyphenylpyruvate  (cytosol)
   Genes: 1263085_._3_._peg_._34

15. Phosphoenolpyruvate:D-erythrose-4-phosphate C-(1-carboxyvinyl)transferase (phosphate hydrolysing, 2-carboxy-2-oxoethyl-forming), EC 2.5.1.54, 4.1.2.15
   H2O + Phosphoenolpyruvate + D-Erythrose4-phosphate => Phosphate + DAHP  (cytosol)
   Genes: 1263085_._3_._peg_._757

16. 2-Dehydro-3-deoxy-D-arabino-heptonate 7-phosphate phosphate-lyase (cyclyzing), EC 4.2.3.4
   DAHP => Phosphate + 5-Dehydroquinate  (cytosol)
   Genes: 1263085_._3_._peg_._758

17. 3-Dehydroquinate hydro-lyase, EC 4.2.1.10
   5-Dehydroquinate => H2O + 3-Dehydroshikimate  (cytosol)
   Genes: 1263085_._3_._peg_._151